Path2Models BMID000000142015: Biosynthesis of ansamycins
Organism: Chlamydia trachomatis serovar A (strain A2497)
1 reaction and 1 gene.
The model assigns no subsystems; reactions are grouped by the KEGG pathway of their KEGG reaction, so a group may be only a fragment of its pathway. Arrows are two-way because the pipeline did not curate directions.

reaction | equation | compartment | EC | gene rule | PMID
sedoheptulose-7-phosphate:D-glyceraldehyde-3-phosphate glycolaldehydetransferase | sedoheptulose 7-phosphate(2-) + 1-deoxy-1-imino-D-erythrose 4-phosphate <=> 3-amino-3-deoxy-D-fructose 6-phosphate + D-ribose 5-phosphate | intracellular | 2.2.1.-, 2.2.1.1 | CTR_7541 | -